Chloroalkane and chloroalkene degradation in Lactobacillus amylolyticus DSM 11664
Subsystem of Lactobacillus amylolyticus DSM 11664 (Tjmoutinho/Lactobacillus), a genome-scale metabolic model of Lactobacillus amylolyticus DSM 11664. It holds 3 reactions and 3 genes.
The model file names no subsystems; reactions are grouped by the subsystem or pathway that their identifiers have in BiGG, VMH, KEGG or MetaCyc, so a group may be only a fragment of its pathway.

1. trans-3-Chloro-2-propene-1-ol:NAD+ oxidoreductase (rxn14054_c), EC 1.1.1.1
   NAD + trans-3-Chloro-2-propene-1-ol <=> NADH + H+ + 3-Chloroallyl aldehyde  (cytosol)
   Genes: 585524_._9_._peg_._287 or 585524_._9_._peg_._795

2. cis-3-Chloro-2-propene-1-ol:NAD+ oxidoreductase (rxn14089_c), EC 1.1.1.1
   NAD + cis-3-Chloro-2-propene-1-ol <=> NADH + H+ + cis-3-Chloroallyl aldehyde  (cytosol)
   Genes: 585524_._9_._peg_._287 or 585524_._9_._peg_._795

3. dichloromethane chloride-lyase (adding H2O; chloride-hydrolysing; formaldehyde-forming) (rxn00428_c), EC 4.5.1.3
   H2O + Dichloromethane <=> Formaldehyde + 2 H+ + 2 Cl-  (cytosol)
   Genes: 585524_._9_._peg_._711

Genes: 585524_._9_._peg_._287, 585524_._9_._peg_._795, 585524_._9_._peg_._711